Amino sugar and nucleotide sugar metabolism in Slackia exigua (metagenomic species pangenome msp_0677c)
Subsystem of Gut microbiome atlas model msp_0677c, a genome-scale metabolic model of Slackia exigua (metagenomic species pangenome msp_0677c). It holds 7 reactions.
The model file names no subsystems; reactions are grouped by the subsystem or pathway that their identifiers have in BiGG, VMH, KEGG or MetaCyc, so a group may be only a fragment of its pathway.

- D-Glucosamine1-phosphate ⇌ D-Glucosamine phosphate in the cytosol. D-Glucosamine 1-phosphate 1,6-phosphomutase (EC 5.4.2.10, 5.4.2.2), no gene assigned.
- H2O + D-Glucosamine phosphate ⇌ NH3 + D-fructose-6-phosphate in the cytosol. D-Glucosamine-6-phosphate ketol-isomerase(deaminating) (EC 3.5.99.6), no gene assigned.
- Acetyl-CoA + D-Glucosamine1-phosphate → CoA + H+ + N-Acetyl-D-glucosamine1-phosphate in the cytosol. Acetyl-CoA:D-glucosamine-1-phosphate N-acetyltransferase (EC 2.3.1.157, 2.3.1.4), no gene assigned.
- UTP + N-Acetyl-D-glucosamine1-phosphate ⇌ PPi + UDP-N-acetylglucosamine in the cytosol. UTP:N-acetyl-alpha-D-glucosamine-1-phosphate uridylyltransferase (EC 2.7.7.23), no gene assigned.
- UDP-N-acetylglucosamine + Phosphoenolpyruvate ⇌ Phosphate + H+ + UDP-N-acetylglucosamine enolpyruvate in the cytosol. Phosphoenolpyruvate:UDP-N-acetyl-D-glucosamine (EC 2.5.1.7), no gene assigned.
- NADH + H+ + UDP-N-acetylglucosamine enolpyruvate → NAD + UDP-MurNAc in the cytosol. UDP-N-acetylmuramate:NADP+ oxidoreductase (EC 1.1.1.158), no gene assigned.
- NADPH + H+ + UDP-N-acetylglucosamine enolpyruvate → NADP + UDP-MurNAc in the cytosol. UDP-N-acetylmuramate:NADP+ oxidoreductase (EC 1.1.1.158), no gene assigned.